GCA_000026225.1 (dienerlab/2026_strain_course): L-tryptophan degradation V (side chain pathway)
Organism: an organism or community that the file does not name
47 reactions and 19 genes.

1. Ethanol:NAD+ oxidoreductase (rxn00543_c0), EC 1.1.1.1
   NAD + Ethanol <=> H+ + NADH + Acetaldehyde  (cytosol)
   Genes: CU928158_2_1405 or CU928158_2_1488 or CU928158_2_1617 or CU928158_2_1886 or CU928158_2_3405 or CU928158_2_3656 or CU928158_2_667

2. Acetaldehyde:NAD+ oxidoreductase (rxn00506_c0), EC 1.2.1.3
   H2O + NAD + Acetaldehyde => 2 H+ + NADH + Acetate  (cytosol)
   Genes: CU928158_2_1428 or CU928158_2_1459 or CU928158_2_1518 or CU928158_2_1617 or CU928158_2_2914 or CU928158_2_3404 or CU928158_2_382

3. Acetaldehyde:NADP+ oxidoreductase (rxn00507_c0), EC 1.2.1.4
   H2O + NADP + Acetaldehyde => 2 H+ + NADPH + Acetate  (cytosol)
   Genes: CU928158_2_1428 or CU928158_2_1459 or CU928158_2_1518 or CU928158_2_2914 or CU928158_2_3404 or CU928158_2_382

4. 3-aminopropanal:NAD+ oxidoreductase (rxn00653_c0), EC 1.2.1.3
   2 H+ + NADH + beta-Alanine <=> H2O + NAD + 3-Aminopropanal  (cytosol)
   Genes: CU928158_2_1428 or CU928158_2_1459 or CU928158_2_1518 or CU928158_2_1617 or CU928158_2_2914 or CU928158_2_3404 or CU928158_2_382

5. Glycerol:NAD+ oxidoreductase (rxn00763_c0), EC 1.1.1.1
   NAD + Glycerol <=> H+ + NADH + D-Glyceraldehyde  (cytosol)
   Genes: CU928158_2_1405 or CU928158_2_1488 or CU928158_2_1617 or CU928158_2_1704 or CU928158_2_1886 or CU928158_2_218 or CU928158_2_2475 or CU928158_2_2540 or CU928158_2_2797 or CU928158_2_2806 or CU928158_2_3405 or CU928158_2_3656 or CU928158_2_667

6. Retinol:NAD+ oxidoreductase (rxn01530_c0), EC 1.1.1.1
   NAD + Retinol <=> H+ + NADH + Retinal  (cytosol)
   Genes: CU928158_2_1405 or CU928158_2_1488 or CU928158_2_1617 or CU928158_2_1886 or CU928158_2_3405 or CU928158_2_3656 or CU928158_2_667

7. (R)-Mevalonate:NAD+ oxidoreductase (rxn01608_c0), EC 1.1.1.1
   NADH + Mevaldate => NAD + Mevalonic acid  (cytosol)
   Genes: CU928158_2_1405 or CU928158_2_1488 or CU928158_2_1617 or CU928158_2_1886 or CU928158_2_3405 or CU928158_2_3656 or CU928158_2_667

8. Propane-1,3-diol:NAD+ 1-oxidoreductase (rxn01710_c0), EC 1.1.1.1
   H+ + NADH + Propanal <=> NAD + Optal  (cytosol)
   Genes: CU928158_2_1405 or CU928158_2_1488 or CU928158_2_1617 or CU928158_2_1886 or CU928158_2_3405 or CU928158_2_3656 or CU928158_2_667

9. Phenylethylalcohol:NAD+ oxidoreductase (rxn01902_c0), EC 1.1.1.1
   NAD + 2-phenylethanol <=> H+ + NADH + alpha-Tolualdehyde  (cytosol)
   Genes: CU928158_2_1405 or CU928158_2_1488 or CU928158_2_1617 or CU928158_2_1886 or CU928158_2_3405 or CU928158_2_3656 or CU928158_2_667

10. Phenylacetaldehyde:NAD+ oxidoreductase (rxn01840_c0), EC 1.2.1.39
   H2O + NAD + alpha-Tolualdehyde <=> H+ + NADH + PACT  (cytosol)
   Genes: CU928158_2_1428 or CU928158_2_1459 or CU928158_2_1518 or CU928158_2_2914 or CU928158_2_3404 or CU928158_2_382

11. Aldehyde:NADP+ oxidoreductase (rxn01841_c0), EC 1.2.1.5
   H2O + NADP + alpha-Tolualdehyde <=> H+ + NADPH + PACT  (cytosol)
   Genes: CU928158_2_1428 or CU928158_2_1459 or CU928158_2_1518 or CU928158_2_2914 or CU928158_2_3404 or CU928158_2_382

12. 3,4-Dihydroxyphenylacetaldehyde:NAD+ oxidoreductase (rxn02364_c0), EC 1.2.1.3
   H2O + NAD + Protocatechuatealdehyde <=> 2 H+ + NADH + Homoprotocatechuate  (cytosol)
   Genes: CU928158_2_1428 or CU928158_2_1459 or CU928158_2_1518 or CU928158_2_1617 or CU928158_2_2914 or CU928158_2_3404 or CU928158_2_382

13. 3,4-Dihydroxyphenylacetaldehyde:NADP+ oxidoreductase (rxn02365_c0), EC 1.2.1.5
   H2O + NADP + Protocatechuatealdehyde <=> 2 H+ + NADPH + Homoprotocatechuate  (cytosol)
   Genes: CU928158_2_1428 or CU928158_2_1459 or CU928158_2_1518 or CU928158_2_2914 or CU928158_2_3404 or CU928158_2_382

14. 4-Hydroxyphenylethanol:NAD+ oxidoreductase (rxn02996_c0), EC 1.1.1.1
   NAD + Tyrosol <=> H+ + NADH + 4-Hydroxyphenylacetaldehyde  (cytosol)
   Genes: CU928158_2_1405 or CU928158_2_1488 or CU928158_2_1617 or CU928158_2_1886 or CU928158_2_3405 or CU928158_2_3656 or CU928158_2_667

15. 4-Hydroxyphenylacetaldehyde:NAD+ oxidoreductase (rxn01943_c0), EC 1.2.1.29
   H2O + NAD + 4-Hydroxyphenylacetaldehyde <=> 2 H+ + NADH + 4-Hydroxyphenylacetate  (cytosol)
   Genes: CU928158_2_1428 or CU928158_2_1459 or CU928158_2_1518 or CU928158_2_2914 or CU928158_2_382

16. 4-Hydroxyphenylacetaldehyde:NADP+ oxidoreductase (rxn01944_c0), EC 1.2.1.5
   H2O + NADP + 4-Hydroxyphenylacetaldehyde <=> 2 H+ + NADPH + 4-Hydroxyphenylacetate  (cytosol)
   Genes: CU928158_2_1428 or CU928158_2_1459 or CU928158_2_1518 or CU928158_2_2914 or CU928158_2_3404 or CU928158_2_382

17. rxn03282 (rxn03282_c0), EC 1.1.1.1
   NAD + 5beta-Cholestane-3alpha,7alpha,26-triol <=> H+ + NADH + 3alpha,7alpha-Dihydroxy-5beta-cholestan-26-al  (cytosol)
   Genes: CU928158_2_1405 or CU928158_2_1488 or CU928158_2_1617 or CU928158_2_1886 or CU928158_2_3405 or CU928158_2_3656 or CU928158_2_667

18. 3,4-Dihydroxyphenylethyleneglycol:NAD+ oxidoreductase (rxn03333_c0), EC 1.1.1.1
   NAD + 3,4-Dihydroxyphenylethyleneglycol <=> H+ + NADH + 3,4-Dihydroxymandelaldehyde  (cytosol)
   Genes: CU928158_2_1405 or CU928158_2_1488 or CU928158_2_1617 or CU928158_2_1886 or CU928158_2_3405 or CU928158_2_3656 or CU928158_2_667

19. 3,4-Dihydroxymandelaldehyde:NAD+ oxidoreductase (rxn03335_c0), EC 1.2.1.3
   H2O + NAD + 3,4-Dihydroxymandelaldehyde <=> 2 H+ + NADH + Dihydroxymandelic acid  (cytosol)
   Genes: CU928158_2_1428 or CU928158_2_1459 or CU928158_2_1518 or CU928158_2_1617 or CU928158_2_2914 or CU928158_2_3404 or CU928158_2_382

20. 3,4-Dihydroxymandelaldehyde:NADP+ oxidoreductase (rxn03336_c0), EC 1.2.1.5
   H2O + NADP + 3,4-Dihydroxymandelaldehyde <=> 2 H+ + NADPH + Dihydroxymandelic acid  (cytosol)
   Genes: CU928158_2_1428 or CU928158_2_1459 or CU928158_2_1518 or CU928158_2_2914 or CU928158_2_3404 or CU928158_2_382

21. 3-Methoxy-4-hydroxyphenylacetaldehyde:NAD+ oxidoreductase (rxn03340_c0), EC 1.2.1.5
   H2O + NAD + 3-Methoxy-4-hydroxyphenylacetaldehyde <=> 2 H+ + NADH + Homovanillate  (cytosol)
   Genes: CU928158_2_1428 or CU928158_2_1459 or CU928158_2_1518 or CU928158_2_2914 or CU928158_2_3404 or CU928158_2_382

22. 3-Methoxy-4-hydroxyphenylacetaldehyde:NADP+ oxidoreductase (rxn03341_c0), EC 1.2.1.5
   H2O + NADP + 3-Methoxy-4-hydroxyphenylacetaldehyde <=> 2 H+ + NADPH + Homovanillate  (cytosol)
   Genes: CU928158_2_1428 or CU928158_2_1459 or CU928158_2_1518 or CU928158_2_2914 or CU928158_2_3404 or CU928158_2_382

23. 3-Methoxy-4-hydroxyphenylglycolaldehyde:NAD+ oxidoreductase (rxn03343_c0), EC 1.2.1.3
   H2O + NAD + 3-Methoxy-4-hydroxyphenylglycolaldehyde <=> 2 H+ + NADH + Vanillylmandelic acid  (cytosol)
   Genes: CU928158_2_1428 or CU928158_2_1459 or CU928158_2_1518 or CU928158_2_1617 or CU928158_2_2914 or CU928158_2_3404 or CU928158_2_382

24. 3-Methoxy-4-hydroxyphenylglycolaldehyde:NADP+ oxidoreductase (rxn03344_c0), EC 1.2.1.5
   H2O + NADP + 3-Methoxy-4-hydroxyphenylglycolaldehyde <=> 2 H+ + NADPH + Vanillylmandelic acid  (cytosol)
   Genes: CU928158_2_1428 or CU928158_2_1459 or CU928158_2_1518 or CU928158_2_2914 or CU928158_2_3404 or CU928158_2_382

25. 3-Methylimidazole acetaldehyde:NAD+ oxidoreductase (rxn03400_c0), EC 1.2.1.5
   H2O + NAD + Methylimidazoleacetaldehyde <=> 2 H+ + NADH + Methylimidazoleacetate  (cytosol)
   Genes: CU928158_2_1428 or CU928158_2_1459 or CU928158_2_1518 or CU928158_2_2914 or CU928158_2_3404 or CU928158_2_382

26. 3-Methylbutanol:NAD(P) oxidoreductase (rxn03955_c0), EC 1.1.1.1
   NAD + Isoamyl alcohol <=> H+ + NADH + 3-Methylbutanal  (cytosol)
   Genes: CU928158_2_1405 or CU928158_2_1488 or CU928158_2_1617 or CU928158_2_1886 or CU928158_2_3405 or CU928158_2_3656 or CU928158_2_667

27. 1-hydroxymethylnaphthalene:NAD+ oxidoreductase (rxn04726_c0), EC 1.1.1.1
   NAD + 1-Naphthalenemethanol <=> H+ + NADH + 1-Naphthaldehyde  (cytosol)
   Genes: CU928158_2_1405 or CU928158_2_1488 or CU928158_2_1617 or CU928158_2_1886 or CU928158_2_3405 or CU928158_2_3656 or CU928158_2_667

28. (2-naphthyl)methanol:NAD+ oxidoreductase (rxn04736_c0), EC 1.1.1.1
   NAD + (2-Naphthyl)methanol <=> H+ + NADH + 2-Naphthaldehyde  (cytosol)
   Genes: CU928158_2_1405 or CU928158_2_1488 or CU928158_2_1617 or CU928158_2_1886 or CU928158_2_3405 or CU928158_2_3656 or CU928158_2_667

29. Chloral:NAD(P)+ oxidoreductase (rxn04907_c0), EC 1.2.1.5
   NAD + Chloral hydrate => 2 H+ + NADH + Trichloroacetate  (cytosol)
   Genes: CU928158_2_1428 or CU928158_2_1459 or CU928158_2_1518 or CU928158_2_2914 or CU928158_2_3404 or CU928158_2_382

30. Trichloroethanol:NAD+ oxidoreductase (rxn04908_c0), EC 1.1.1.1
   H+ + NADH + Chloral hydrate => H2O + NAD + Trichloroethanol  (cytosol)
   Genes: CU928158_2_1405 or CU928158_2_1488 or CU928158_2_1617 or CU928158_2_1886 or CU928158_2_3405 or CU928158_2_3656 or CU928158_2_667

31. aldehyde dehydrogenase [NAD(P)+] (rxn08111_c0), EC 1.2.1.5
   H2O + NAD + Butanal => 2 H+ + NADH + Butyrate  (cytosol)
   Genes: CU928158_2_1428 or CU928158_2_1459 or CU928158_2_1518 or CU928158_2_2914 or CU928158_2_3404 or CU928158_2_382

32. aldehyde dehydrogenase (indole-3-acetaldehyde, NADP), mitochondrial (rxn09882_c0), EC 1.2.1.5
   H2O + NADP + Indoleacetaldehyde <=> 2 H+ + NADPH + Indoleacetate  (cytosol)
   Genes: CU928158_2_1428 or CU928158_2_1459 or CU928158_2_1518 or CU928158_2_2914 or CU928158_2_3404 or CU928158_2_382

33. aldehyde dehydrogenase [NAD(P)+] (rxn09956_c0), EC 1.2.1.5
   H2O + NAD + Decanal <=> 2 H+ + NADH + Decanoate  (cytosol)
   Genes: CU928158_2_1428 or CU928158_2_1459 or CU928158_2_1518 or CU928158_2_2914 or CU928158_2_3404 or CU928158_2_382

34. aldehyde dehydrogenase [NAD(P)+] (rxn09958_c0), EC 1.2.1.5
   H2O + NAD + Dodecanal <=> 2 H+ + NADH + ddca  (cytosol)
   Genes: CU928158_2_1428 or CU928158_2_1459 or CU928158_2_1518 or CU928158_2_2914 or CU928158_2_3404 or CU928158_2_382

35. aldehyde dehydrogenase [NAD(P)+] (rxn09960_c0), EC 1.2.1.5
   H2O + NAD + tetradecanal <=> 2 H+ + NADH + Myristic acid  (cytosol)
   Genes: CU928158_2_1428 or CU928158_2_1459 or CU928158_2_1518 or CU928158_2_2914 or CU928158_2_3404 or CU928158_2_382

36. aldehyde dehydrogenase [NAD(P)+] (rxn09972_c0), EC 1.2.1.5
   H2O + NAD + pentanal <=> 2 H+ + NADH + Valerate  (cytosol)
   Genes: CU928158_2_1428 or CU928158_2_1459 or CU928158_2_1518 or CU928158_2_2914 or CU928158_2_3404 or CU928158_2_382

37. aldehyde dehydrogenase [NAD(P)+] (rxn09973_c0), EC 1.2.1.5
   H2O + NAD + hexanal <=> 2 H+ + NADH + Hexanoate  (cytosol)
   Genes: CU928158_2_1428 or CU928158_2_1459 or CU928158_2_1518 or CU928158_2_2914 or CU928158_2_3404 or CU928158_2_382

38. aldehyde dehydrogenase [NAD(P)+] (rxn09974_c0), EC 1.2.1.5
   H2O + NAD + Heptanal <=> 2 H+ + NADH + HPA  (cytosol)
   Genes: CU928158_2_1428 or CU928158_2_1459 or CU928158_2_1518 or CU928158_2_2914 or CU928158_2_3404 or CU928158_2_382

39. aldehyde dehydrogenase [NAD(P)+] (rxn09977_c0), EC 1.2.1.5
   H2O + NAD + nonanal <=> 2 H+ + NADH + Nonanoate  (cytosol)
   Genes: CU928158_2_1428 or CU928158_2_1459 or CU928158_2_1518 or CU928158_2_2914 or CU928158_2_3404 or CU928158_2_382

40. alcophosphamide:NAD+ oxidoreductase (rxn11809_c0), EC 1.1.1.1
   H+ + NADH + Aldophosphamide <=> NAD + Alcophosphamide  (cytosol)
   Genes: CU928158_2_1405 or CU928158_2_1488 or CU928158_2_1617 or CU928158_2_1886 or CU928158_2_3405 or CU928158_2_3656 or CU928158_2_667

41. carboxyphosphamide:NAD+ oxidoreductase (rxn11810_c0), EC 1.2.1.5
   H2O + NAD + Aldophosphamide <=> 2 H+ + NADH + Carboxyphosphamide  (cytosol)
   Genes: CU928158_2_1428 or CU928158_2_1459 or CU928158_2_1518 or CU928158_2_2914 or CU928158_2_3404 or CU928158_2_382

42. carboxyphosphamide:NADP+ oxidoreductase (rxn11811_c0), EC 1.2.1.5
   H2O + NADP + Aldophosphamide <=> 2 H+ + NADPH + Carboxyphosphamide  (cytosol)
   Genes: CU928158_2_1428 or CU928158_2_1459 or CU928158_2_1518 or CU928158_2_2914 or CU928158_2_3404 or CU928158_2_382

43. 2-phenyl-1,3-propanediol monocarbamate:NAD+ oxidoreductase (rxn11834_c0), EC 1.1.1.1
   NAD + 2-Phenyl-1,3-propanediol monocarbamate <=> H+ + NADH + 3-Carbamoyl-2-phenylpropionaldehyde  (cytosol)
   Genes: CU928158_2_1405 or CU928158_2_1488 or CU928158_2_1617 or CU928158_2_1886 or CU928158_2_3405 or CU928158_2_3656 or CU928158_2_667

44. 3-carbamoyl-2-phenylpropionaldehyde:NAD+ oxidoreductase (rxn11835_c0), EC 1.2.1.5
   H2O + NAD + 3-Carbamoyl-2-phenylpropionaldehyde <=> 2 H+ + NADH + 3-Carbamoyl-2-phenylpropionic acid  (cytosol)
   Genes: CU928158_2_1428 or CU928158_2_1459 or CU928158_2_1518 or CU928158_2_2914 or CU928158_2_3404 or CU928158_2_382

45. 4-hydroxy-5-phenyltetrahydro-1,3-oxazin-2-one:NAD+ oxidoreductase (rxn11838_c0), EC 1.1.1.1
   NAD + 4-Hydroxy-5-phenyltetrahydro-1,3-oxazin-2-one <=> H+ + NADH + 5-Phenyl-1,3-oxazinane-2,4-dione  (cytosol)
   Genes: CU928158_2_1405 or CU928158_2_1488 or CU928158_2_1617 or CU928158_2_1886 or CU928158_2_3405 or CU928158_2_3656 or CU928158_2_667

46. trans-3-Chloro-2-propene-1-ol:NAD+ oxidoreductase (rxn14054_c0), EC 1.1.1.1
   NAD + trans-3-Chloro-2-propene-1-ol <=> H+ + NADH + 3-Chloroallyl aldehyde  (cytosol)
   Genes: CU928158_2_1405 or CU928158_2_1488 or CU928158_2_1617 or CU928158_2_1886 or CU928158_2_3405 or CU928158_2_3656 or CU928158_2_667

47. cis-3-Chloro-2-propene-1-ol:NAD+ oxidoreductase (rxn14089_c0), EC 1.1.1.1
   NAD + cis-3-Chloro-2-propene-1-ol <=> H+ + NADH + cis-3-Chloroallyl aldehyde  (cytosol)
   Genes: CU928158_2_1405 or CU928158_2_1488 or CU928158_2_1617 or CU928158_2_1886 or CU928158_2_3405 or CU928158_2_3656 or CU928158_2_667